One subsystem of protein (wtscott31/megasphaera-mjr8396c-gem), a genome-scale metabolic model of an organism or community that the file does not name: 7 reactions and 1 gene.

1. fumarate reductase, EC 1.3.5.1
   Fumarate + Menaquinol 8 => Succinate + Menaquinone 8  (cytosol)
   Genes: WP_038444315.1

2. fumarate reductase complex (i.e. FRD, involved in anaerobic respiration, repressed in aerobic respiration), EC 1.3.5.1
   Succinate + Ubiquinone-8 => Fumarate + Ubiquinol-8  (cytosol)
   Genes: WP_038444315.1

3. fumarate reductase, EC 1.3.5.1
   Fumarate + 2-Demethylmenaquinol 8 => Succinate + 2-Demethylmenaquinone 8  (cytosol)
   Genes: WP_038444315.1

4. Succinic dehydrogenase, EC 1.3.5.1
   Succinate + Ubiquinone-6 => Fumarate + Ubiquinol-6  (cytosol)
   Genes: WP_038444315.1

5. fumarate reductase, EC 1.3.5.1
   Fumarate + Menaquinol6 => Succinate + Menaquinone6  (cytosol)
   Genes: WP_038444315.1

6. succinate dehydrogenase (menaquinol 7:0 proton), EC 1.3.5.1
   Fumarate [cytosol] + mql7 [extracellular space] <=> Succinate [cytosol] + Menaquinone 7 [extracellular space]
   Genes: WP_038444315.1

7. succinate dehydrogenase (methylmenaquinol 7: 0proton), EC 1.3.5.1
   Fumarate [cytosol] + methymenaquinol 7 [extracellular space] => Succinate [cytosol] + methylmenaquinone 7 [extracellular space]
   Genes: WP_038444315.1

Subsystem: aerobic respiration I (cytochrome c)